Cysteine Metabolism in Saccharomyces cerevisiae S288C
Subsystem of DBVPG1373 (cdanielmachado/yeast_36_strains), a genome-scale metabolic model of Saccharomyces cerevisiae S288C. It holds 7 reactions and 9 genes.
The model file names no subsystems; reactions are grouped by the subsystem or pathway that their identifiers have in BiGG, VMH, KEGG or MetaCyc, so a group may be only a fragment of its pathway.

1. Serine O-acetyltransferase, EC 2.3.1.30
   Acetyl-CoA + L-Serine => O-Acetyl-L-serine + CoA  (cytosol)

2. Cysteine synthase, EC 2.5.1.47, 2.5.1.65
   O-Acetyl-L-serine + Hydrogen sulfide => Acetate + L-Cysteine + H+  (cytosol)
   Genes: MCY1 [YGR012W]

3. Sulfate adenylyltransferase  ADP, EC 2.7.7.5
   ADP + H+ + Sulfate <=> Adenosine 5'-phosphosulfate + Phosphate  (cytosol)
   Genes: APA1 [YCL050C]

4. Adenylyl-sulfate kinase, EC 2.7.1.25
   Adenosine 5'-phosphosulfate + ATP => ADP + H+ + 3'-Phosphoadenylyl sulfate  (cytosol)
   Genes: MET14 [YKL001C]

5. Phosphoadenylyl-sulfate reductase (thioredoxin), EC 1.8.4.8
   3'-Phosphoadenylyl sulfate + Reduced thioredoxin => 2 H+ + Adenosine 3',5'-bisphosphate + Sulfite + Oxidized thioredoxin  (cytosol)
   Genes: (MET16 [YPR167C] and TRX1 [YLR043C]) or (MET16 [YPR167C] and TRX2 [YGR209C])

6. 3',5'-bisphosphate nucleotidase, EC 3.1.3.7, 3.1.3.97
   H2O + Adenosine 3',5'-bisphosphate => AMP + Phosphate  (cytosol)
   Genes: MET22 [YOL064C]

7. Sulfite reductase (NADPH2), EC 1.8.1.2
   5 H+ + 3 NADPH + Sulfite <=> 3 H2O + Hydrogen sulfide + 3 NADP+  (cytosol)
   Genes: MET10 [YFR030W] or MET5 [YJR137C]